Pathway: Other glycan degradation - Enterobacter sp. AN-K1
KEGG pathway enk00511
Organism: Enterobacter sp. AN-K1 (Prokaryotes > Bacteria > Enterobacteria > Enterobacter)
Projected from a reference pathway through KEGG orthologs, so not all of it need apply to this organism.
Class: Metabolism > Glycan biosynthesis and metabolism

Genes
LOC22_15925: beta-galactosidase [K01190; EC 3.2.1.23]
ebgA (LOC22_04035): beta-galactosidase subunit alpha [K12111; EC 3.2.1.23]
LOC22_13350: beta-N-acetylhexosaminidase [K12373; EC 3.2.1.52]
